Metabolic pathways - Paralichthys olivaceus (Japanese flounder) (part 11 of 13)
KEGG pathway pov01100
Organism: Paralichthys olivaceus (Japanese flounder) (Eukaryotes > Animals > Fishes > other Teleostei)
Derived from the reference map by orthology, which does not show that the pathway is active here.

Further reactions:
* 1-Acylglycerol <=> 1-Acyl-sn-glycerol 3-phosphate. ATP + 1-Acylglycerol <=> ADP + 1-Acyl-sn-glycerol 3-phosphate (R02757, EC 2.7.1.94). Catalysed by acylglycerol kinase: agk (109639917).
* 1-Acylglycerol <=> 1,2-Diacyl-sn-glycerol. Acyl-CoA + 1-Acylglycerol <=> CoA + 1,2-Diacyl-sn-glycerol (R03755, EC 2.3.1.22). Catalysed by 2-acylglycerol O-acyltransferase 2: mogat2 (109628351).
* 1-Acylglycerol <=> 1,2-Diacyl-sn-glycerol. 2,3-Dehydroacyl-CoA + 1-Acylglycerol <=> CoA + 1,2-Diacyl-sn-glycerol (R03756, EC 2.3.1.22). Catalysed by 2-acylglycerol O-acyltransferase 2: mogat2.
* Lactosylceramide <=> Globotriaosylceramide. H2O + Globotriaosylceramide <=> D-Galactose + Lactosylceramide (R05961, EC 3.2.1.22). Catalysed by alpha-galactosidase: gla.
* Globotriaosylceramide <=> Globoside. H2O + Globoside <=> N-Acetyl-D-galactosamine + Globotriaosylceramide (R05963, EC 3.2.1.52). Catalysed by hexosaminidase: hexb.
* Galactosylgloboside <=> Monosialylgalactosylgloboside. CMP-N-acetylneuraminate + Galactosylgloboside <=> CMP + Monosialylgalactosylgloboside (R05967, EC 2.4.3.2). Catalysed by beta-galactoside alpha-2,3-sialyltransferase (sialyltransferase 4A): st3gal1; beta-galactoside alpha-2,3-sialyltransferase (sialyltransferase 4B): st3gal2.
* Monosialylgalactosylgloboside <=> V3(NeuAc)2-Gb5Cer. Monosialylgalactosylgloboside + CMP-N-acetylneuraminate <=> V3(NeuAc)2-Gb5Cer + CMP (R13175, EC 2.4.3.8). Catalysed by alpha-N-acetylneuraminate alpha-2,8-sialyltransferase (sialyltransferase 8A): st8sia1.
* GM3 <=> GM2. UDP-N-acetyl-D-galactosamine + GM3 <=> UDP + GM2 (R05939, EC 2.4.1.92). Catalysed by (N-Acetylneuraminyl)-galactosylglucosylceramide N-acetylgalactosaminyltransferase: b4galnt1b (109629415), b4galnt1a (109630534).
* GM2 <=> GM1. UDP-D-galactose + GM2 <=> UDP + GM1 (R05941, EC 2.4.1.62). Catalysed by ganglioside galactosyltransferase: b3galt4 (109635031).
* GM1 <=> GD1a. CMP-N-acetylneuraminate + GM1 <=> CMP + GD1a (R05942, EC 2.4.3.2). Catalysed by beta-galactoside alpha-2,3-sialyltransferase (sialyltransferase 4A): st3gal1; beta-galactoside alpha-2,3-sialyltransferase (sialyltransferase 4B): st3gal2.
* GD1a <=> GT1a. CMP-N-acetylneuraminate + GD1a <=> CMP + GT1a (R05943, EC 2.4.3.-). Catalysed by alpha-N-acetyl-neuraminate alpha-2,8-sialyltransferase (sialyltransferase 8E): st8sia5.
* GM2 <=> GM1. GM1 + H2O <=> GM2 + D-Galactose (R06010, EC 3.2.1.23). Catalysed by beta-galactosidase: glb1.
* GM3 <=> GM2. GM2 + H2O <=> GM3 + N-Acetyl-D-galactosamine (R06004, EC 3.2.1.52). Catalysed by hexosaminidase: hexb.
* GD3 <=> GD2. UDP-N-acetyl-D-galactosamine + GD3 <=> UDP + GD2 (R05946, EC 2.4.1.92). Catalysed by (N-Acetylneuraminyl)-galactosylglucosylceramide N-acetylgalactosaminyltransferase: b4galnt1b, b4galnt1a.
* GD2 <=> GD1b. UDP-D-galactose + GD2 <=> UDP + GD1b (R05948, EC 2.4.1.62). Catalysed by ganglioside galactosyltransferase: b3galt4.
* GD1b <=> GT1b. CMP-N-acetylneuraminate + GD1b <=> CMP + GT1b (R05949, EC 2.4.3.2). Catalysed by beta-galactoside alpha-2,3-sialyltransferase (sialyltransferase 4A): st3gal1; beta-galactoside alpha-2,3-sialyltransferase (sialyltransferase 4B): st3gal2.
* GT1b <=> GQ1b. CMP-N-acetylneuraminate + GT1b <=> CMP + GQ1b (R05950, EC 2.4.99.-). Catalysed by alpha-N-acetyl-neuraminate alpha-2,8-sialyltransferase (sialyltransferase 8E): st8sia5.
* GT3 <=> GT2. UDP-N-acetyl-D-galactosamine + GT3 <=> UDP + GT2 (R05952, EC 2.4.1.92). Catalysed by (N-Acetylneuraminyl)-galactosylglucosylceramide N-acetylgalactosaminyltransferase: b4galnt1b, b4galnt1a.
* GT2 <=> GT1c. UDP-D-galactose + GT2 <=> UDP + GT1c (R05953, EC 2.4.1.62). Catalysed by ganglioside galactosyltransferase: b3galt4.
* Choline phosphate <=> Choline. Choline phosphate + H2O <=> Choline + Orthophosphate (R06871, EC 3.1.3.75). Catalysed by phosphoethanolamine/phosphocholine phosphatase: 109627102, phospho1 (109634063).
* Phosphatidylethanolamine <=> Phosphatidate. Phosphatidylethanolamine + H2O <=> Ethanolamine + Phosphatidate (R02051, EC 3.1.4.4). Catalysed by phospholipase D1/2: pld2, pld1a; phospholipase D3/4: pld7, pld4, pld3.
* Phosphatidylethanolamine <=> Phosphatidylserine. Phosphatidylethanolamine + L-Serine <=> Phosphatidylserine + Ethanolamine (R07376, EC 2.7.8.29). Catalysed by phosphatidylserine synthase 2: ptdss2 (109624492).
* CDP-diacylglycerol <=> Phosphatidylglycerophosphate. CDP-diacylglycerol + sn-Glycerol 3-phosphate <=> CMP + Phosphatidylglycerophosphate (R01801, EC 2.7.8.5). Catalysed by CDP-diacylglycerol---glycerol-3-phosphate 3-phosphatidyltransferase: pgs1 (109646637).
* CDP-diacylglycerol + Phosphatidylglycerol <=> Cardiolipin. Phosphatidylglycerol + CDP-diacylglycerol <=> Cardiolipin + CMP (R02030, EC 2.7.8.41). Catalysed by cardiolipin synthase (CMP-forming): crls1 (109629203).
* D-Glucose 6-phosphate <=> D-Glucose. ATP + D-Glucose <=> ADP + D-Glucose 6-phosphate (R00299, EC 2.7.1.1, 2.7.1.2). Catalysed by hexokinase: 109631051, hk2, hk1, 109636918, 109641845, 109644131; glucokinase: gck.
* D-Glucose 6-phosphate <=> D-Glucose. D-Glucose 6-phosphate + H2O <=> D-Glucose + Orthophosphate (R00303, EC 3.1.3.9). Catalysed by glucose-6-phosphatase: g6pc2, g6pc3, g6pc1a.2, g6pc1a.1.
* D-Glucose 6-phosphate <=> D-Fructose 6-phosphate (R00771, EC 5.3.1.9). Catalysed by glucose-6-phosphate isomerase: gpib, gpia.
* D-Glucose 6-phosphate <=> 1D-myo-Inositol 3-phosphate (R07324, EC 5.5.1.4). Catalysed by myo-inositol-1-phosphate synthase: isyna1 (109636492).
* D-Ornithine <=> 5-Amino-2-oxopentanoic acid. D-Ornithine + H2O + Oxygen <=> 5-Amino-2-oxopentanoic acid + Ammonia + Hydrogen peroxide (R02457, EC 1.4.3.3). Catalysed by D-amino-acid oxidase: dao.
* Lactosylceramide <=> Glucosylceramide. Lactosylceramide + H2O <=> Glucosylceramide + D-Galactose (R03355, EC 3.2.1.23). Catalysed by beta-galactosidase: glb1.
* Lactosylceramide <=> GA2. UDP-N-acetyl-D-galactosamine + Lactosylceramide <=> UDP + GA2 (R05938, EC 2.4.1.92). Catalysed by (N-Acetylneuraminyl)-galactosylglucosylceramide N-acetylgalactosaminyltransferase: b4galnt1b, b4galnt1a.
* GA2 <=> Asialo-GM1. UDP-D-galactose + GA2 <=> UDP + Asialo-GM1 (R05956, EC 2.4.1.62). Catalysed by ganglioside galactosyltransferase: b3galt4.
* Asialo-GM1 <=> GM1b. CMP-N-acetylneuraminate + Asialo-GM1 <=> CMP + GM1b (R05957, EC 2.4.3.2). Catalysed by beta-galactoside alpha-2,3-sialyltransferase (sialyltransferase 4A): st3gal1; beta-galactoside alpha-2,3-sialyltransferase (sialyltransferase 4B): st3gal2.
* GM1b <=> GD1c. CMP-N-acetylneuraminate + GM1b <=> CMP + GD1c (R05958). Catalysed by alpha-N-acetyl-neuraminate alpha-2,8-sialyltransferase (sialyltransferase 8E): st8sia5.
* Lactosylceramide <=> Lactosylceramide sulfate. 3'-Phosphoadenylyl sulfate + Lactosylceramide <=> Adenosine 3',5'-bisphosphate + Lactosylceramide sulfate (R12960, EC 2.8.2.11). Catalysed by galactosylceramide sulfotransferase: gal3st1b, 109627347, gal3st1a.
* Lactosylceramide sulfate <=> Gangliotriaosylceramide-II3 sulfate. UDP-N-acetyl-D-galactosamine + Lactosylceramide sulfate <=> UDP + Gangliotriaosylceramide-II3 sulfate (R12962, EC 2.4.1.92). Catalysed by (N-Acetylneuraminyl)-galactosylglucosylceramide N-acetylgalactosaminyltransferase: b4galnt1b, b4galnt1a.
* Lactosylceramide sulfate <=> Gangliotriaosylceramide-II3 sulfate. Gangliotriaosylceramide-II3 sulfate + H2O <=> Lactosylceramide sulfate + N-Acetyl-D-galactosamine (R12963, EC 3.2.1.52). Catalysed by hexosaminidase: hexb.
* Lactosylceramide <=> Lactosylceramide sulfate. Lactosylceramide sulfate + H2O <=> Lactosylceramide + Sulfate (R12961, EC 3.1.6.8). Catalysed by arylsulfatase A: arsa.
* Glutathione <=> Cys-Gly. Glutathione + H2O <=> Cys-Gly + L-Glutamate (R00494, EC 3.4.19.13). Catalysed by gamma-glutamyltranspeptidase / glutathione hydrolase: 109628987, 109635265, 109641599; gamma-glutamyltranspeptidase / glutathione hydrolase / leukotriene-C4 hydrolase: ggt5b (109626108), ggt1b (109626523), ggt5a (109633582), ggt1a (109633702).
* Cys-Gly <=> Glycine + L-Cysteine. Cys-Gly + H2O <=> L-Cysteine + Glycine (R00899, EC 3.4.11.1, 3.4.11.2). Catalysed by leucyl aminopeptidase: 109637107; aminopeptidase N: 109625216, 109625221, 109640923, 109643623, 109643991; cytosol aminopeptidase: lap3 (109638272).
* Glutathione <=> (5-L-Glutamyl)-L-amino acid. Glutathione + L-Amino acid <=> Cys-Gly + (5-L-Glutamyl)-L-amino acid (R01262, EC 2.3.2.2). Catalysed by gamma-glutamyltranspeptidase / glutathione hydrolase: 109628987, 109635265, 109641599; gamma-glutamyltranspeptidase / glutathione hydrolase / leukotriene-C4 hydrolase: ggt5b, ggt1b, ggt5a, ggt1a.
* Glutathione <=> R-S-Glutathione. RX + Glutathione <=> Halide + R-S-Glutathione (R03522, EC 2.5.1.18). Catalysed by glutathione S-transferase: gstt1b (109627212), mgst3b (109627955), 109631500, 109631753, 109631755, gsta.1 (109632542), gsto1 (109634387), mgst3a (109636935), mgst1 (109637442), 109637443, gstt2 (109639393), gstt1a (109640284); glutathione S-transferase kappa 1: gstk1 (109633329); glutathione transferase: lancl1 (109643949).
* R-S-Glutathione <=> R-S-Cysteinylglycine. R-S-Glutathione + H2O <=> R-S-Cysteinylglycine + L-Glutamate (R03916, EC 2.3.2.2). Catalysed by gamma-glutamyltranspeptidase / glutathione hydrolase: 109628987, 109635265, 109641599; gamma-glutamyltranspeptidase / glutathione hydrolase / leukotriene-C4 hydrolase: ggt5b, ggt1b, ggt5a, ggt1a.
* R-S-Cysteinylglycine <=> S-Substituted L-cysteine. R-S-Cysteinylglycine + H2O <=> S-Substituted L-cysteine + Glycine (R04951, EC 3.4.11.1, 3.4.11.2). Catalysed by leucyl aminopeptidase: 109637107; aminopeptidase N: 109625216, 109625221, 109640923, 109643623, 109643991; cytosol aminopeptidase: lap3.
* Glutathione disulfide <=> Glutathione. 2 Glutathione + NADP+ <=> Glutathione disulfide + NADPH + H+ (R00115, EC 1.8.1.7). Catalysed by glutathione reductase (NADPH): gsr (109628710).
* Glutathione disulfide <=> Glutathione. Hydrogen peroxide + 2 Glutathione <=> Glutathione disulfide + 2 H2O (R00274, EC 1.11.1.9). Catalysed by glutathione peroxidase: gpx9 (109626818), gpx2 (109628112), gpx1b (109629121).
* Glutathione disulfide <=> Glutathione. Insulin + 2 Glutathione <=> Reduced insulin + Glutathione disulfide (R02824, EC 1.8.4.2). Catalysed by protein-disulfide reductase (glutathione): txndc12 (109642682).
* Glutathione disulfide <=> Glutathione. Lipid hydroperoxide + 2 Glutathione <=> Lipid + Glutathione disulfide + 2 H2O (R03167, EC 1.11.1.12). Catalysed by phospholipid-hydroperoxide glutathione peroxidase: 109647764.
* Glutathione disulfide <=> Glutathione. Protein dithiol + Glutathione disulfide <=> Protein disulfide + 2 Glutathione (R03915, EC 1.8.4.2). Catalysed by protein-disulfide reductase (glutathione): txndc12.
* Lc4Cer <=> 3'-isoLM1. CMP-N-acetylneuraminate + Lc4Cer <=> CMP + 3'-isoLM1 (R06153, EC 2.4.3.6). Catalysed by N-acetyllactosaminide alpha-2,3-sialyltransferase (sialyltransferase 6): st3gal3b (109644729); beta-galactoside alpha-2,3-sialyltransferase (sialyltransferase 4C): st3gal4 (109634661).
* Paragloboside <=> nLc5Cer. UDP-N-acetyl-D-glucosamine + Paragloboside <=> UDP + nLc5Cer (R05975, EC 2.4.1.149). Catalysed by beta-1,3-N-acetylglucosaminyltransferase 3: b3gnt3 (109636623).
* nLc5Cer <=> nLc6Cer. UDP-D-galactose + nLc5Cer <=> UDP + nLc6Cer (R06033, EC 2.4.1.-). Catalysed by beta-1,4-galactosyltransferase 1: 109629466; beta-1,4-galactosyltransferase 4: b4galt4.
* IV2Fuc-nLc4Cer <=> III3,IV2Fuc-nLc4Cer. GDP-L-fucose + IV2Fuc-nLc4Cer <=> GDP + III3,IV2Fuc-nLc4Cer (R06095, EC 2.4.1.152, 2.4.1.-). Catalysed by 4-galactosyl-N-acetylglucosaminide 3-alpha-L-fucosyltransferase: 109631852, fut9a (109636489); galactoside alpha-1,3-fucosyltransferase 4: 109630101.
* Paragloboside <=> III3Fuc-nLc4Cer. GDP-L-fucose + Paragloboside <=> GDP + III3Fuc-nLc4Cer (R06025, EC 2.4.1.152, 2.4.1.-). Catalysed by 4-galactosyl-N-acetylglucosaminide 3-alpha-L-fucosyltransferase: 109631852, fut9a; galactoside alpha-1,3-fucosyltransferase 4: 109630101.
* Dolichyl diphosphate <=> Dolichyl phosphate. Dolichyl diphosphate + H2O <=> Dolichyl phosphate + Orthophosphate (R01004, EC 3.6.1.43). Catalysed by dolichyldiphosphatase: dolpp1 (109625912).
* Peptide <=> L-Proline. Peptide + H2O <=> L-Proline + Peptide (R00135, EC 3.4.11.5). Catalysed by cytosol aminopeptidase: lap3.
* Pyridoxal <=> Pyridoxal phosphate. Pyridoxal phosphate + H2O <=> Pyridoxal + Orthophosphate (R00173, EC 3.1.3.74). Catalysed by pyridoxal phosphatase: pdxp; pyridoxal phosphate phosphatase PHOSPHO2: phospho2.
* P1,P3-Bis(5'-adenosyl) triphosphate <=> ADP. P1,P3-Bis(5'-adenosyl) triphosphate + H2O <=> ADP + AMP (R00187, EC 3.6.1.29). Catalysed by ectonucleotide pyrophosphatase/phosphodiesterase family member 4: enpp4 (109639755).
* 4-Hydroxy-2-oxoglutarate <=> Glyoxylate. 4-Hydroxy-2-oxoglutarate <=> Pyruvate + Glyoxylate (R00470, EC 4.1.3.16). Catalysed by 4-hydroxy-2-oxoglutarate aldolase: hoga1.
* L-Asparagine <=> L-Aspartate. L-Asparagine + H2O <=> L-Aspartate + Ammonia (R00485, EC 3.5.1.1). Catalysed by L-asparaginase / beta-aspartyl-peptidase: asrgl1 (109630023), 109633130.
* L-Asparagine <=> L-Aspartate. ATP + L-Aspartate + L-Glutamine + H2O <=> AMP + Diphosphate + L-Asparagine + L-Glutamate (R00578, EC 6.3.5.4). Catalysed by asparagine synthase (glutamine-hydrolysing): asns (109631541).
* ITP <=> IDP. ITP + H2O <=> IDP + Orthophosphate (R00719, EC 3.6.1.5). Catalysed by apyrase: entpd1, entpd3.
* IDP <=> IMP. IDP + H2O <=> IMP + Orthophosphate (R00961, EC 3.6.1.5, 3.6.1.6, 3.6.1.64). Catalysed by apyrase: entpd1, entpd3; ectonucleoside triphosphate diphosphohydrolase 5/6: entpd5a; soluble calcium-activated nucleotidase 1: cant1b, cant1a; ectonucleoside triphosphate diphosphohydrolase 4: entpd4; U8 snoRNA-decapping enzyme: 109630913.
* ITP <=> IMP. ITP + H2O <=> IMP + Diphosphate (R00720, EC 3.6.1.66). Catalysed by XTP/dITP diphosphohydrolase: itpa.
* ITP <=> IDP. ATP + IDP <=> ADP + ITP (R00722, EC 2.7.4.6). Catalysed by nucleoside-diphosphate kinase: nme7, 109626746, nme6, nme3, nme4, 109645011, 109645324; adenylate/nucleoside-diphosphate kinase: ak9.
* Ethanol <=> Acetaldehyde. Ethanol + NADP+ <=> Acetaldehyde + NADPH + H+ (R00746, EC 1.1.1.2). Catalysed by alcohol dehydrogenase (NADP+): akr1a1b, akr1a1a.
* Ethanol <=> Acetaldehyde. Ethanol + NAD+ <=> Acetaldehyde + NADH + H+ (R00754, EC 1.1.1.1). Catalysed by S-(hydroxymethyl)glutathione dehydrogenase / alcohol dehydrogenase: 109626024, 109626035, 109627864, 109628007.
* D-Sorbitol <=> D-Fructose. D-Sorbitol + NAD+ <=> D-Fructose + NADH + H+ (R00875, EC 1.1.1.14). Catalysed by L-iditol 2-dehydrogenase: 109625105.
* P1,P4-Bis(5'-uridyl) tetraphosphate <=> UTP. P1,P4-Bis(5'-uridyl) tetraphosphate + H2O <=> UTP + UMP (R00969, EC 3.6.1.17). Catalysed by bis(5'-nucleosidyl)-tetraphosphatase: nudt2.
* Dolichyl phosphate D-mannose <=> GDP-mannose + Dolichyl phosphate. GDP-mannose + Dolichyl phosphate <=> GDP + Dolichyl phosphate D-mannose (R01009, EC 2.4.1.83). Catalysed by dolichol-phosphate mannosyltransferase: dpm1 (109630805); dolichol phosphate-mannose biosynthesis regulatory protein: dpm2; dolichol-phosphate mannosyltransferase subunit 3: dpm3 (109639180).
* D-Ribose <=> D-Ribose 5-phosphate. ATP + D-Ribose <=> ADP + D-Ribose 5-phosphate (R01051, EC 2.7.1.15). Catalysed by ribokinase: rbks (109627872).
* ADP-ribose <=> D-Ribose 5-phosphate. ADP-ribose + H2O <=> AMP + D-Ribose 5-phosphate (R01054, EC 3.6.1.13, 3.6.1.53). Catalysed by manganese-dependent ADP-ribose/CDP-alcohol diphosphatase: adprm (109643054); ADP-ribose diphosphatase / 8-oxo-dGDP phosphatase / ADP-D-ribose pyrophosphorylase: nudt5 (109632774); ADP-ribose diphosphatase: nudt9 (109639536).
* P1,P4-Bis(5'-guanosyl) tetraphosphate <=> GTP. P1,P4-Bis(5'-guanosyl) tetraphosphate + H2O <=> GTP + GMP (R01232, EC 3.6.1.17). Catalysed by bis(5'-nucleosidyl)-tetraphosphatase: nudt2.
* 2-Oxosuccinamate <=> Oxaloacetate. 2-Oxosuccinamate + H2O <=> Oxaloacetate + Ammonia (R00348, EC 3.5.1.3). Catalysed by omega-amidase: nit2.
* Acyl-[acyl-carrier protein] <=> trans-2,3-Dehydroacyl-[acyl-carrier protein]. Acyl-[acyl-carrier protein] + NADP+ <=> trans-2,3-Dehydroacyl-[acyl-carrier protein] + NADPH + H+ (R01404, EC 1.3.1.-). Catalysed by fatty acid synthase, animal type: fasn; mitochondrial enoyl-[acyl-carrier protein] reductase / trans-2-enoyl-CoA reductase: mecr.
* D-Xylose <=> D-Xylonolactone. D-Xylose + NADP+ <=> D-Xylonolactone + NADPH + H+ (R01430, EC 1.1.1.179). Catalysed by dihydrodiol dehydrogenase / D-xylose 1-dehydrogenase (NADP): 109624939, dhdh.2 (109625014).
* D-Xylose <=> Xylitol. Xylitol + NADP+ <=> D-Xylose + NADPH + H+ (R01431, EC 1.1.1.21). Catalysed by aldehyde reductase: 109632879.
* D-Xylose <=> D-Xylulose (R01432, EC 5.3.1.5). Catalysed by xylose isomerase: 109632082.
* Cob(I)alamin <=> Cobamide coenzyme. ATP + Cob(I)alamin <=> Triphosphate + Cobamide coenzyme (R01492, EC 2.5.1.17). Catalysed by cob(I)alamin adenosyltransferase: mmab.
* Deoxycytidine <=> dCMP. dCMP + H2O <=> Deoxycytidine + Orthophosphate (R01664, EC 3.1.3.5, 3.1.3.89). Catalysed by 5'-deoxynucleotidase: hddc2; 5'-nucleotidase: nt5e.
* Deoxycytidine <=> dCMP. ATP + Deoxycytidine <=> ADP + dCMP (R01666, EC 2.7.1.74). Catalysed by deoxycitidine/deoxyadenosine/deoxyguanosine kinase: dck, dguok.
* Pyridoxal <=> 4-Pyridoxate. Pyridoxal + Oxygen + H2O <=> 4-Pyridoxate + Hydrogen peroxide (R01709, EC 1.2.3.1). Catalysed by aldehyde oxidase: aox5, aox6.
* Pyridoxal <=> Pyridoxamine. Pyridoxamine + H2O + Oxygen <=> Pyridoxal + Ammonia + Hydrogen peroxide (R01710, EC 1.4.3.5). Catalysed by pyridoxamine 5'-phosphate oxidase: pnpo.
* Pyridoxal <=> Pyridoxine. Pyridoxine + Oxygen <=> Pyridoxal + Hydrogen peroxide (R01711, EC 1.4.3.5). Catalysed by pyridoxamine 5'-phosphate oxidase: pnpo.
* (R)-S-Lactoylglutathione <=> (R)-Lactate. (R)-S-Lactoylglutathione + H2O <=> Glutathione + (R)-Lactate (R01736, EC 3.1.2.6). Catalysed by hydroxyacylglutathione hydrolase: 109638658, hagh (109638728).
* D-Sorbitol <=> alpha-D-Glucose. D-Sorbitol + NADP+ <=> alpha-D-Glucose + NADPH + H+ (R01787, EC 1.1.1.21). Catalysed by aldehyde reductase: 109632879.
* Sedoheptulose <=> Sedoheptulose 7-phosphate. ATP + Sedoheptulose <=> ADP + Sedoheptulose 7-phosphate (R01844, EC 2.7.1.14). Catalysed by sedoheptulokinase: shpk (109628299).
* D-Glucosamine <=> D-Glucosamine 6-phosphate. ATP + D-Glucosamine <=> ADP + D-Glucosamine 6-phosphate (R01961, EC 2.7.1.1). Catalysed by hexokinase: 109631051, hk2, hk1, 109636918, 109641845, 109644131.
* Histamine <=> Imidazole-4-acetaldehyde. Histamine + Oxygen + H2O <=> Imidazole-4-acetaldehyde + Ammonia + Hydrogen peroxide (R02150, EC 1.4.3.22). Catalysed by diamine oxidase: aoc1.
* Imidazole-4-acetaldehyde <=> Imidazole-4-acetate. Imidazole-4-acetaldehyde + NAD+ + H2O <=> Imidazole-4-acetate + NADH + H+ (R04065, EC 1.2.1.3). Catalysed by aldehyde dehydrogenase (NAD+): aldh2, aldh3a2b, 109640111, 109640120, aldh16a1; aldehyde dehydrogenase family 9 member A1: aldh9a1a.1, aldh9a1b; aldehyde dehydrogenase family 7 member A1: aldh7a1.
* Histamine <=> N-Methylhistamine. S-Adenosyl-L-methionine + Histamine <=> S-Adenosyl-L-homocysteine + N-Methylhistamine (R02155, EC 2.1.1.8). Catalysed by histamine N-methyltransferase: 109631194, 109631203.
* N-Methylhistamine <=> Methylimidazole acetaldehyde. N-Methylhistamine + H2O + Oxygen <=> Methylimidazole acetaldehyde + Ammonia + Hydrogen peroxide (R04674, EC 1.4.3.22, 1.4.3.4). Catalysed by monoamine oxidase: 109639840, maoa; diamine oxidase: aoc1.
* Methylimidazole acetaldehyde <=> Methylimidazoleacetic acid. Methylimidazole acetaldehyde + NAD+ + H2O <=> Methylimidazoleacetic acid + NADH + H+ (R04996, EC 1.2.1.5). Catalysed by aldehyde dehydrogenase (NAD(P)+): aldh3b4, 109641949, aldh3b1.
* 5alpha-Pregnane-3,20-dione <=> Progesterone. 5alpha-Pregnane-3,20-dione + NADP+ <=> Progesterone + NADPH + H+ (R02208, EC 1.3.1.22). Catalysed by 3-oxo-5-alpha-steroid 4-dehydrogenase 1: srd5a1; 3-oxo-5-alpha-steroid 4-dehydrogenase 2: srd5a2a; 3-oxo-5-alpha-steroid 4-dehydrogenase 3 / polyprenol reductase: srd5a3.
* Prostaglandin H2 <=> Prostaglandin G2. Prostaglandin H2 + Acceptor + H2O <=> Prostaglandin G2 + Reduced acceptor (R00073, EC 1.14.99.1). Catalysed by prostaglandin-endoperoxide synthase 1: 109636984; prostaglandin-endoperoxide synthase 2: ptgs2b (109636696).
* Prostaglandin G2 <=> Arachidonate. Arachidonate + 2 Oxygen <=> Prostaglandin G2 (R01590, EC 1.14.99.1). Catalysed by prostaglandin-endoperoxide synthase 1: 109636984; prostaglandin-endoperoxide synthase 2: ptgs2b.
* Arachidonate <=> Phosphatidylcholine. Phosphatidylcholine + H2O <=> 1-Acyl-sn-glycero-3-phosphocholine + Arachidonate (R01317, EC 3.1.1.4). Catalysed by secretory phospholipase A2: pla2g3, 109627268, proca1, 109633644, pla2g1b, pla2g10, pla2g12b, pla2g12a, 109639834, 109639835; phospholipase B1, membrane-associated: 109632440, 109635983, plb1, 109642035; cytosolic phospholipase A2: pla2g4ab, 109641948; calcium-independent phospholipase A2: pla2g6.
* Arachidonate <=> 12(S)-HPETE. Arachidonate + Oxygen <=> 12(S)-HPETE (R01596, EC 1.13.11.31). Catalysed by arachidonate 12-lipoxygenase: alox12 (109637629).
* 12(S)-HPETE <=> Hepoxilin A3 (R07039, EC 5.4.4.7). Catalysed by hydroperoxy icosatetraenoate dehydratase/isomerase: 109636209.
* 12(S)-HPETE <=> Hepoxilin B3 (R07040, EC 5.4.4.7). Catalysed by hydroperoxy icosatetraenoate dehydratase/isomerase: 109636209.
* Arachidonate <=> 14,15-EET. Arachidonate + Oxygen + NADPH + H+ <=> 14,15-EET + NADP+ + H2O (R07048, EC 1.14.14.1). Catalysed by cytochrome P450 family 2 subfamily J: 109625616.
* Arachidonate <=> 11,12-EET. Arachidonate + Oxygen + NADPH + H+ <=> 11,12-EET + NADP+ + H2O (R07050, EC 1.14.14.1). Catalysed by cytochrome P450 family 2 subfamily J: 109625616.
* Arachidonate <=> 8,9-EET. Arachidonate + Oxygen + NADPH + H+ <=> 8,9-EET + NADP+ + H2O (R07051, EC 1.14.14.1). Catalysed by cytochrome P450 family 2 subfamily J: 109625616.
* Arachidonate <=> 5,6-EET. Arachidonate + Oxygen + NADPH + H+ <=> 5,6-EET + NADP+ + H2O (R07052, EC 1.14.14.1). Catalysed by cytochrome P450 family 2 subfamily J: 109625616.
* Arachidonate <=> 8(S)-HPETE. Arachidonate + Oxygen <=> 8(S)-HPETE (R07053, EC 1.13.11.-). Catalysed by arachidonate 15-lipoxygenase (second type) / 8-lipoxygenase (S-type): 109638289.
* Prostaglandin H2 <=> Prostaglandin I2 (R02267, EC 5.3.99.4). Catalysed by prostacyclin synthase: ptgis (109629045), ptgis (109638533).
* Prostaglandin D2 <=> Prostaglandin H2. Prostaglandin H2 <=> Prostaglandin D2 (R02266, EC 5.3.99.2). Catalysed by prostaglandin-H2 D-isomerase: ptgdsa (109626153).
* Thromboxane A2 <=> Prostaglandin H2. Prostaglandin H2 <=> Thromboxane A2 (R02268, EC 5.3.99.5). Catalysed by thromboxane-A synthase: tbxas1 (109641916), tbxas1 (109642234).
* Nicotinamide-beta-riboside <=> Nicotinamide. Nicotinamide-beta-riboside + Orthophosphate <=> Nicotinamide + alpha-D-Ribose 1-phosphate (R02294, EC 2.4.2.1). Catalysed by purine-nucleoside phosphorylase: pnp4a.
* Nicotinamide-beta-riboside <=> Nicotinamide D-ribonucleotide. Nicotinamide D-ribonucleotide + H2O <=> Nicotinamide-beta-riboside + Orthophosphate (R02323, EC 3.1.3.5). Catalysed by 5'-nucleotidase: nt5e.
* Nicotinamide D-ribonucleotide <=> NAD+. NAD+ + H2O <=> AMP + Nicotinamide D-ribonucleotide (R00103, EC 3.6.1.22). Catalysed by NAD+ diphosphatase: nudt13, nudt12.
* Nicotinamide D-ribonucleotide <=> NAD+. ATP + Nicotinamide D-ribonucleotide <=> Diphosphate + NAD+ (R00137, EC 2.7.7.1, 2.7.7.18). Catalysed by nicotinamide mononucleotide adenylyltransferase: nmnat3.
* Nicotinamide D-ribonucleotide <=> Nicotinamide. Nicotinamide D-ribonucleotide + Diphosphate <=> Nicotinamide + 5-Phospho-alpha-D-ribose 1-diphosphate (R01271, EC 2.4.2.12). Catalysed by nicotinamide phosphoribosyltransferase: nampt1 (109632705), nampt2 (109640359).
* Bilirubin <=> Bilirubin beta-diglucuronide. 2 UDP-glucuronate + Bilirubin <=> 2 UDP + Bilirubin beta-diglucuronide (R02389, EC 2.4.1.17). Catalysed by glucuronosyltransferase: 109624913, 109631305, 109635641, 109637105, 109647733, 109647803.
* Bilirubin <=> Biliverdin. Bilirubin + NAD+ <=> Biliverdin + NADH + H+ (R02391, EC 1.3.1.24). Catalysed by biliverdin reductase: blvra (109637664); biliverdin reductase / flavin reductase: blvrb (109630121).
* Bilirubin <=> Biliverdin. Bilirubin + NADP+ <=> Biliverdin + NADPH + H+ (R02393, EC 1.3.1.24). Catalysed by biliverdin reductase: blvra; biliverdin reductase / flavin reductase: blvrb.
* Cysteamine <=> Hypotaurine. Cysteamine + Oxygen <=> Hypotaurine (R02467, EC 1.13.11.19). Catalysed by cysteamine dioxygenase: adoa (109627147), adob (109647914).
* Deoxycytidine <=> Deoxyuridine. Deoxycytidine + H2O <=> Deoxyuridine + Ammonia (R02485, EC 3.5.4.5). Catalysed by cytidine deaminase: cdab.
* Deoxyuridine <=> dUMP. ATP + Deoxyuridine <=> ADP + dUMP (R02099, EC 2.7.1.21). Catalysed by thymidine kinase: tk2, tk1.
* Deoxyuridine <=> dUMP. dUMP + H2O <=> Deoxyuridine + Orthophosphate (R02102, EC 3.1.3.5, 3.1.3.89). Catalysed by 5'-deoxynucleotidase: hddc2; 5'-nucleotidase: nt5e.
* Deoxyuridine <=> Uracil. Deoxyuridine + Orthophosphate <=> Uracil + 2-Deoxy-D-ribose 1-phosphate (R02484, EC 2.4.2.3, 2.4.2.4, 2.4.2.1). Catalysed by uridine phosphorylase: upp2, upp1; thymidine phosphorylase: tymp; purine-nucleoside phosphorylase: pnp4a.
* (R)-Lactaldehyde <=> Methylglyoxal. (R)-Lactaldehyde + NAD+ <=> Methylglyoxal + NADH + H+ (R02527, EC 1.1.1.79). Catalysed by glyoxylate/hydroxypyruvate reductase: 109625181, grhprb.
* (R)-S-Lactoylglutathione <=> Methylglyoxal. (R)-S-Lactoylglutathione <=> Glutathione + Methylglyoxal (R02530, EC 4.4.1.5). Catalysed by lactoylglutathione lyase: glo1 (109624732), 109641860.
* Prostaglandin F2alpha <=> Prostaglandin E2. Prostaglandin F2alpha + NADP+ <=> Prostaglandin E2 + NADPH + H+ (R02581, EC 1.1.1.184, 1.1.1.189). Catalysed by carbonyl reductase 1: cbr1.
* Prostaglandin E2 <=> Prostaglandin H2. Prostaglandin H2 <=> Prostaglandin E2 (R02265, EC 5.3.99.3). Catalysed by microsomal prostaglandin-E synthase 2: ptgesl (109645579); microsomal prostaglandin-E synthase 1: ptges (109626131); cytosolic prostaglandin-E synthase: ptges3a (109630504), ptges3b (109635273).
* N-Trimethyl-2-aminoethylphosphonate <=> CMP-N-trimethyl-2-aminoethylphosphonate. CTP + N-Trimethyl-2-aminoethylphosphonate <=> Diphosphate + CMP-N-trimethyl-2-aminoethylphosphonate (R02590, EC 2.7.7.15). Catalysed by choline-phosphate cytidylyltransferase: 109628842, pcyt1ba, pcyt1aa.
* CMP-N-trimethyl-2-aminoethylphosphonate <=> Diacylglyceryl-N-trimethyl-2-aminoethylphosphonate. CMP-N-trimethyl-2-aminoethylphosphonate + 1,2-Diacyl-sn-glycerol <=> CMP + Diacylglyceryl-N-trimethyl-2-aminoethylphosphonate (R04922, EC 2.7.8.2). Catalysed by diacylglycerol cholinephosphotransferase: chpt1; choline/ethanolamine phosphotransferase: cept1b.
* beta-D-Fructose 2,6-bisphosphate <=> beta-D-Fructose 6-phosphate. beta-D-Fructose 2,6-bisphosphate + H2O <=> beta-D-Fructose 6-phosphate + Orthophosphate (R02731, EC 3.1.3.46). Catalysed by 6-phosphofructo-2-kinase / fructose-2,6-biphosphatase 3: pfkfb3 (109632882); fructose-2,6-bisphosphatase: 109632945.
* beta-D-Fructose 6-phosphate <=> alpha-D-Glucose 6-phosphate. alpha-D-Glucose 6-phosphate <=> beta-D-Fructose 6-phosphate (R02740, EC 5.3.1.9). Catalysed by glucose-6-phosphate isomerase: gpib, gpia.
* 2-Deoxy-D-ribose 1-phosphate <=> 2-Deoxy-D-ribose 5-phosphate (R02749, EC 5.4.2.7). Catalysed by phosphoglucomutase / phosphopentomutase: pgm2.
* 2-Deoxy-D-ribose 5-phosphate <=> D-Glyceraldehyde 3-phosphate. 2-Deoxy-D-ribose 5-phosphate <=> D-Glyceraldehyde 3-phosphate + Acetaldehyde (R01066, EC 4.1.2.4). Catalysed by deoxyribose-phosphate aldolase: dera (109637444).
* 2-Deoxy-D-ribose 5-phosphate <=> Deoxyribose. 2-Deoxy-D-ribose 5-phosphate + ADP <=> Deoxyribose + ATP (R02750, EC 2.7.1.15). Catalysed by ribokinase: rbks.
* 3-Oxoacyl-[acyl-carrier protein] <=> (3R)-3-Hydroxyacyl-[acyl-carrier protein]. (3R)-3-Hydroxyacyl-[acyl-carrier protein] + NADP+ <=> 3-Oxoacyl-[acyl-carrier protein] + NADPH + H+ (R02767, EC 1.1.1.-). Catalysed by carbonyl reductase 4 / 3-oxoacyl-[acyl-carrier protein] reductase beta subunit: cbr4.
